nitrate reduction VII (denitrification) in Hyphomicrobium nitrativorans
Subsystem of Hyphomicrobium-nitrativorans (paromita98/RECONSTRUCTION-OF-GENOME-SCALE-METABOLIC-MODEL), a genome-scale metabolic model of Hyphomicrobium nitrativorans. It holds 7 reactions and 3 genes.

reaction | equation | compartment | EC | gene rule | PMID
rxn00567_c0: nitric-oxide:ferricytochrome-c oxidoreductase | 2 H+ [cytosol] + Cytochrome c2+ [cytosol] + Nitrite [extracellular space] => Cytochrome c3+ [cytosol] + H2O [extracellular space] + NO [extracellular space] | several | 1.7.2.1, 1.9.3.2 | NC_022997_1_2719351_2720475 | -
rxn11937_c0: Nitrogen:(NAD) oxidoreductase (N2O-forming) | H+ + NADH + Nitrous oxide => H2O + NAD + N2 | cytosol | 1.7.2.4 | NC_022997_1_1687348_1685561 | -
rxn12498_c0: NarA | Nitrate + Ubiquinol-8 => H2O + Nitrite + Ubiquinone-8 | cytosol | 1.7.5.1 | NC_022997_1_286420_283775 | -
rxn05889_c0: nitric-oxide:ferricytochrome-c2 oxidoreductase | 2 H+ + Nitrite + Ferrocytochrome c2 => H2O + Ferricytochrome c2 + NO | cytosol | 1.7.2.1, 1.9.3.2 | NC_022997_1_2719351_2720475 | -
rxn05890_c0: nitric-oxide:oxidized azurin oxidoreductase | 2 H+ + Nitrite + Reduced azurin => H2O + NO + Oxidized azurin | cytosol | 1.7.2.1, 1.9.3.2 | NC_022997_1_2719351_2720475 | -
rxn90093_c0: Nitrite reductase (NO forming) | 2 H+ + Cytochrome c2+ + Nitrite => H2O + Cytochrome c3+ + NO | cytosol | 1.7.2.1, 1.9.3.2 | NC_022997_1_2719351_2720475 | -
rxn90095_c0: nitrous-oxide reductase | 2 Cytochrome c2+ [cytosol] + 2 H+ [extracellular space] + Nitrous oxide [cytosol] => H2O [cytosol] + 2 Cytochrome c3+ [cytosol] + N2 [cytosol] | several | 1.7.2.4 | NC_022997_1_1687348_1685561 | -

Genes: NC_022997_1_2719351_2720475, NC_022997_1_1687348_1685561, NC_022997_1_286420_283775